Nicotinate and nicotinamide metabolism in Mycoplasmoides pneumoniae M129
Subsystem of Mycoplasma_pneumoniae_M129_SEED_model (yw595/SEED), a genome-scale metabolic model of Mycoplasmoides pneumoniae M129. It holds 7 reactions and 6 genes.
The model file names no subsystems; reactions are grouped by the subsystem or pathway that their identifiers have in BiGG, VMH, KEGG or MetaCyc, so a group may be only a fragment of its pathway.

reaction | equation | compartment | EC | gene rule | PMID
Nicotinamide-nucleotide:pyrophosphate | PPi + Nicotinamide ribonucleotide ⇌ H+ + PRPP + Nicotinamide | cytosol | 2.4.2.12 | peg.47 | -
Nicotinate D-ribonucleotide:pyrophosphate phosphoribosyltransferase | PPi + Nicotinate ribonucleotide ⇌ H+ + PRPP + Niacin | cytosol | 2.4.2.11 | MANUAL | -
Nicotinate D-ribonucleoside:orthophosphate ribosyltransferase | Phosphate + Nicotinate D-ribonucleoside ⇌ Niacin + Ribose 1-phosphate | cytosol | 2.4.2.1 | peg.62 | -
N-Ribosylnicotinamide:orthophosphate ribosyltransferase | Phosphate + N-Ribosylnicotinamide ⇌ Nicotinamide + Ribose 1-phosphate | cytosol | 2.4.2.1 | peg.62 | -
ATP:nicotinamide-nucleotide adenylyltransferase | ATP + Nicotinate ribonucleotide ⇌ PPi + Deamido-NAD | cytosol | 2.7.7.18 | peg.336 | -
Deamino-NAD+:ammonia ligase (AMP-forming) | ATP + NH3 + Deamido-NAD → NAD + PPi + AMP | cytosol | 6.3.1.5, 6.3.5.1 | peg.563 | -
ATP:NAD+ 2'-phosphotransferase | ATP + NAD ⇌ NADP + ADP | cytosol | 2.7.1.23 | peg.267 | -

Genes: peg.47, peg.62, peg.563, peg.336, peg.267, MANUAL